One subsystem of AGORA2 Escherichia coli cloneA i1, a genome-scale metabolic model of Escherichia coli cloneA i1, version 2.01: 19 reactions and 26 genes.

1. 3-deoxy-D-arabino-heptulosonate 7-phosphate synthetase, EC 4.1.2.15
   D-Erythrose 4-phosphate + H2O + Phosphoenolpyruvate → 2-Dehydro-3-deoxy-D-arabino-heptonate 7-phosphate + phosphate  (cytosol)
   Genes: unknown gene and (I01_RS17655 or I01_RS08855 or I01_RS13485) and unknown gene

2. 3-dehydroquinate synthase, EC 4.2.3.4
   2-Dehydro-3-deoxy-D-arabino-heptonate 7-phosphate → 3-Dehydroquinate + phosphate  (cytosol)
   Genes: I01_RS04985 or WP_000439836.1

3. 3-dehydroquinate dehydratase, irreversible, EC 4.2.1.10
   3-Dehydroquinate → 3-Dehydroshikimate + H2O  (cytosol)
   Genes: I01_RS13545

4. shikimate dehydrogenase, EC 1.1.1.25
   3-Dehydroshikimate + H+ + NADPH ⇌ NADP+ + Shikimate  (cytosol)
   Genes: I01_RS05475 or I01_RS13550 or WP_000038461.1 or WP_000451230.1 or WP_000383457.1

5. shikimate:NAD+ 3-oxidoreductase
   NAD+ + Shikimate ⇌ 3-Dehydroshikimate + H+ + NADH  (cytosol)
   Genes: WP_000383457.1

6. shikimate kinase, EC 2.7.1.71
   ATP + Shikimate → ADP + H+ + Shikimate 5-phosphate  (cytosol)
   Genes: 993513.3.3577_1.peg or 993513.3.389_3.peg

7. 3-phosphoshikimate 1-carboxyvinyltransferase, EC 2.5.1.19
   Phosphoenolpyruvate + Shikimate 5-phosphate ⇌ 5-O-(1-Carboxyvinyl)-3-phosphoshikimate + phosphate  (cytosol)
   Genes: 993513.3.885_6.peg

8. chorismate synthase, EC 4.2.3.5
   5-O-(1-Carboxyvinyl)-3-phosphoshikimate → chorismate + phosphate  (cytosol)
   Genes: 993513.3.2409_9.peg

9. chorismate mutase, EC 5.4.99.5
   chorismate → Prephenate  (cytosol)
   Genes: 993513.3.2692_10_13.peg or 993513.3.2693_10_23.peg or 993513.3.467_10.peg

10. L-arogenate aminotransferase
   L-Arogenate + 2-Oxoglutarate ⇌ L-glutamate + Prephenate  (cytosol)
   Genes: I01_RS06350 or WP_032339564.1

11. Phenylalanine Transaminase, EC 2.6.1.1, 2.6.1.42, 2.6.1.5, 2.6.1.57, 2.6.1.58, 2.6.1.9
   2-Oxoglutarate + L-phenylalanine ⇌ L-glutamate + keto-phenylpyruvate  (cytosol)
   Genes: 993513.3.2048_20.peg or 993513.3.4323_16.peg or 993513.3.4694_21.peg or 993513.3.905_16_21.peg or 993513.3.905_16_21.peg

12. L-arogenate:2-oxoglutarate aminotransferase, EC 2.6.1.57
   L-Arogenate + Oxaloacetate ⇌ L-aspartate + Prephenate  (cytosol)
   Genes: 993513.3.2048_20.peg or 993513.3.4323_16.peg or 993513.3.4694_21.peg or 993513.3.905_16_21.peg or 993513.3.905_16_21.peg

13. prephenate dehydratase, EC 4.2.1.51
   H+ + Prephenate → CO2 + H2O + keto-phenylpyruvate  (cytosol)
   Genes: 993513.3.2692_10_13.peg

14. L-quinate:NADP+ 3-oxidoreductase
   NADP+ + Quinate ⇌ 3-Dehydroquinate + H+ + NADPH  (cytosol)
   Genes: WP_000383457.1

15. Quinate:NAD+ 5-oxidoreductase
   NAD+ + Quinate ⇌ 3-Dehydroquinate + H+ + NADH  (cytosol)
   Genes: WP_000383457.1

16. Phenylacetate Coenzyme A Ligase, EC 6.2.1.30
   ATP + CoA + phenylacetate → AMP + phenylacetyl-CoA(4-) + Diphosphate  (cytosol)

17. predicted multicomponent oxygenase/reductase subunit for phenylacetic acid degradation, EC 1.14.13.149
   H2O + O2 + phenylacetyl-CoA(4-) → cis-dihydrodiol derivative of phenylacetyl-CoA  (cytosol)

18. Beta-ketoadipyl-CoA thiolase, EC 2.3.1.16
   CoA + cis-dihydrodiol derivative of phenylacetyl-CoA + H2O → Acetyl-CoA + 3-hydroxyadipyl-CoA  (cytosol)

19. L-Phenylalanine Carboxy-Lyase, EC 4.1.1.28, 4.1.1.53
   H+ + L-phenylalanine → CO2 + 2-phenylethanamine  (cytosol)
   Genes: WP_001005590.1 or I01_RS02210

Genes: 993513.3.2692_10_13.peg, 993513.3.2693_10_23.peg, 993513.3.467_10.peg, 993513.3.2409_9.peg, I01_RS17655, I01_RS08855, I01_RS13485, I01_RS04985, WP_000439836.1, I01_RS13545, I01_RS06350, WP_032339564.1, 993513.3.2048_20.peg, 993513.3.4323_16.peg, 993513.3.4694_21.peg, 993513.3.905_16_21.peg, WP_001005590.1, I01_RS02210, 993513.3.885_6.peg, WP_000383457.1, I01_RS05475, I01_RS13550, WP_000038461.1, WP_000451230.1, 993513.3.3577_1.peg, 993513.3.389_3.peg

Subsystem: Phenylalanine metabolism